A KEGG organism pathway
Organism: Ochrobactrum sp. BTU1 (Prokaryotes > Bacteria > Alphaproteobacteria > Ochrobactrum)
Projected from a reference pathway through KEGG orthologs, so not all of it need apply to this organism.
Only part of this genome's gene assignments is listed here.

[Reaction sequence 1 (genes listed for only part of it)]
1) L-Aspartate => 4-Phospho-L-aspartate. Reaction R00480.
2) 4-Phospho-L-aspartate => L-Aspartate 4-semialdehyde. L-Aspartate 4-semialdehyde + Orthophosphate + NADP+ <=> 4-Phospho-L-aspartate + NADPH + H+ (R02291, EC 1.2.1.11). Catalysed by aspartate-semialdehyde dehydrogenase: KMS41_18195.
3) L-Aspartate 4-semialdehyde => (2S,4S)-4-Hydroxy-2,3,4,5-tetrahydrodipicolinate. Reaction R10147.
4) (2S,4S)-4-Hydroxy-2,3,4,5-tetrahydrodipicolinate => 2,3,4,5-Tetrahydrodipicolinate. 2,3,4,5-Tetrahydrodipicolinate + NAD+ + H2O <=> (2S,4S)-4-Hydroxy-2,3,4,5-tetrahydrodipicolinate + NADH + H+ (R04198, EC 1.17.1.8). Catalysed by 4-hydroxy-tetrahydrodipicolinate reductase: dapB (KMS41_08635). Alternatively: 2,3,4,5-Tetrahydrodipicolinate + NADP+ + H2O <=> (2S,4S)-4-Hydroxy-2,3,4,5-tetrahydrodipicolinate + NADPH + H+ (R04199, EC 1.17.1.8). Catalysed by 4-hydroxy-tetrahydrodipicolinate reductase: dapB.
5) 2,3,4,5-Tetrahydrodipicolinate => N-Succinyl-2-L-amino-6-oxoheptanedioate. Succinyl-CoA + 2,3,4,5-Tetrahydrodipicolinate + H2O <=> CoA + N-Succinyl-2-L-amino-6-oxoheptanedioate (R04365, EC 2.3.1.117). Catalysed by 2,3,4,5-tetrahydropyridine-2,6-dicarboxylate N-succinyltransferase: dapD (KMS41_08530).
6) N-Succinyl-2-L-amino-6-oxoheptanedioate <=> N-Succinyl-LL-2,6-diaminoheptanedioate. N-Succinyl-LL-2,6-diaminoheptanedioate + 2-Oxoglutarate <=> N-Succinyl-2-L-amino-6-oxoheptanedioate + L-Glutamate (R04475, EC 2.6.1.17). Catalysed by acetylornithine/N-succinyldiaminopimelate aminotransferase: KMS41_01465.
7) N-Succinyl-LL-2,6-diaminoheptanedioate => LL-2,6-Diaminoheptanedioate. N-Succinyl-LL-2,6-diaminoheptanedioate + H2O <=> Succinate + LL-2,6-Diaminoheptanedioate (R02734, EC 3.5.1.18). Catalysed by succinyl-diaminopimelate desuccinylase: dapE (KMS41_08550).
8) LL-2,6-Diaminoheptanedioate <=> meso-2,6-Diaminoheptanedioate (R02735, EC 5.1.1.7). Catalysed by diaminopimelate epimerase: dapF (KMS41_10435).
9) meso-2,6-Diaminoheptanedioate => L-Lysine. meso-2,6-Diaminoheptanedioate <=> L-Lysine + CO2 (R00451, EC 4.1.1.20). Catalysed by diaminopimelate decarboxylase: lysA (KMS41_10085).

[Further reactions]
L-Homoserine <=> L-Aspartate 4-semialdehyde. L-Homoserine + NAD+ <=> L-Aspartate 4-semialdehyde + NADH + H+ (R01773, EC 1.1.1.3). Catalysed by homoserine dehydrogenase: KMS41_06355.
L-Homoserine <=> L-Aspartate 4-semialdehyde. L-Homoserine + NADP+ <=> L-Aspartate 4-semialdehyde + NADPH + H+ (R01775, EC 1.1.1.3). Catalysed by homoserine dehydrogenase: KMS41_06355.

This pathway is Lysine biosynthesis - Ochrobactrum sp. BTU1.
KEGG pathway occ00300
Class: Metabolism > Amino acid metabolism

[Modules complete in this genome]
Lysine biosynthesis, succinyl-DAP pathway, aspartate => lysine (M00016)
